One subsystem of AGORA2 Staphylococcus aureus subsp aureus 21232, a genome-scale metabolic model of Staphylococcus aureus subsp aureus 21232, version 2.01: 5 reactions and 7 genes.

1. Acetoacetyl Coenzyme A:Acetate Coa-Transferase, EC 6.2.1.16
   Acetoacetate + ATP + CoA → Acetoacetyl-CoA + AMP + Diphosphate  (cytosol)
   Genes: unknown gene and (SA21232_RS15565 or SA21232_RS11185 or SA21232_RS15805)
   Rhea 16120; KEGG R01357; MetaNetX MNXR95136

2. 2-Oxobutanoate formate lyase, EC 2.3.1.54
   2-Oxobutanoate + CoA → Formate + Propanoyl-CoA  (cytosol)
   Genes: SA21232_RS15610
   MetaNetX MNXR3938

3. Phosphate acetyltransferase, EC 2.3.1.8
   phosphate + Propanoyl-CoA → CoA + Propanoyl phosphate  (cytosol)
   Genes: SA21232_RS11120
   MetaNetX MNXR4501

4. Propionate kinase, EC 2.7.2.1
   ADP + Propanoyl phosphate ⇌ ATP + Propionate  (cytosol)
   Genes: SA21232_RS08175
   MetaNetX MNXR4375

5. Acetate Coenzyme A Ligase (ADP-Forming), EC 6.2.1.13
   ATP + CoA + Propionate → ADP + phosphate + Propanoyl-CoA  (cytosol)
   Genes: SA21232_RS08290 and unknown gene
   MetaNetX MNXR95221

Subsystem: Propanoate metabolism